R Group Synthesis in Mus musculus
Subsystem of RAW264_7_withacetate_lactate (mabouelkheirdepauw/modelwithlactateandacetate), a genome-scale metabolic model of Mus musculus. It holds 31 reactions.

1. R group coenzyme a ligase (ARTCOAL1)
   R total + CoA <-> R total Coenzyme A  (cytoplasm)

2. R group to palmitate conversion (ARTPLM1)
   R total Coenzyme A <-> Palmitoyl-CoA (n-C16:0CoA)  (cytoplasm)

3. R group artificial flux (ARTFR11)
   Palmitoyl-CoA (n-C16:0CoA) -> R group 1 Coenzyme A homo sapiens  (cytoplasm)

4. R total flux (RTOT1)
   R group 1 Coenzyme A homo sapiens -> R total Coenzyme A  (cytoplasm)

5. R total flux 3 position (RTOT_3)
   R group 1 Coenzyme A homo sapiens + R group 2 Coenzyme A homo sapiens -> 2 R total 3 Coenzyme A  (cytoplasm)

6. R group to palmitate conversion (ARTPLM3)
   R total 3 Coenzyme A <-> Palmitoyl-CoA (n-C16:0CoA)  (cytoplasm)

7. R group to palmitate conversion (ARTPLM2)
   R total 2 coenzyme A <-> Palmitoyl-CoA (n-C16:0CoA)  (cytoplasm)

8. R group coenzyme a ligase (ARTCOAL2)
   R total 2 position + CoA <-> R total 2 coenzyme A  (cytoplasm)

9. R group artificial flux (C16:1) (ARTFR12)
   FADH2 [mitochondrion] + Hexadecenoyl-CoA (n-C16:1CoA) [cytoplasm] -> R group 1 Coenzyme A homo sapiens [cytoplasm] + FAD [mitochondrion]

10. R group artificial flux (ARTFR13)
   Tetradecanoyl-CoA (n-C14:0CoA) -> 0.875 R group 1 Coenzyme A homo sapiens  (cytoplasm)

11. R group artificial flux (ARTFR208)
   3 FADH2 [mitochondrion] + 2 H+ [mitochondrion] + 2 NADPH [mitochondrion] + timnodonyl coenzyme A [cytoplasm] -> 1.25 R group 2 Coenzyme A homo sapiens [cytoplasm] + 3 FAD [mitochondrion] + 2 NADP+ [mitochondrion]

12. R group artificial flux (ARTFR212)
   docosa-4;7;10;13;16-pentaenoyl coenzyme A [cytoplasm] + 3 FADH2 [mitochondrion] + 2 H+ [mitochondrion] + 2 NADPH [mitochondrion] -> 1.375 R group 2 Coenzyme A homo sapiens [cytoplasm] + 3 FAD [mitochondrion] + 2 NADP+ [mitochondrion]

13. R group artificial flux (ARTFR213)
   cervonyl coenzyme A [cytoplasm] + 3 FADH2 [mitochondrion] + 3 H+ [mitochondrion] + 3 NADPH [mitochondrion] -> 1.375 R group 2 Coenzyme A homo sapiens [cytoplasm] + 3 FAD [mitochondrion] + 3 NADP+ [mitochondrion]

14. R group artificial flux (ARTFR31)
   Stearoyl-CoA (n-C18:0CoA) -> 1.125 R group 3 Coenzyme A homo sapiens  (cytoplasm)

15. R total flux (RTOT3)
   R group 3 Coenzyme A homo sapiens -> R total Coenzyme A  (cytoplasm)

16. R group artificial flux (ARTFR32)
   FADH2 [mitochondrion] + Octadecenoyl-CoA (n-C18:1CoA) [cytoplasm] -> 1.125 R group 3 Coenzyme A homo sapiens [cytoplasm] + FAD [mitochondrion]

17. R group artificial flux (ARTFR33)
   FADH2 [mitochondrion] + vaccenyl coenzyme A [cytoplasm] -> 1.125 R group 3 Coenzyme A homo sapiens [cytoplasm] + FAD [mitochondrion]

18. R group artificial flux (ARTFR34)
   2 FADH2 [mitochondrion] + linoelaidyl coenzyme A [cytoplasm] -> 1.125 R group 3 Coenzyme A homo sapiens [cytoplasm] + 2 FAD [mitochondrion]

19. R group artificial flux (ARTFR41)
   FADH2 [mitochondrion] + Hexadecenoyl-CoA (n-C16:1CoA) [cytoplasm] -> R group 4 Coenzyme A homo sapiens [cytoplasm] + FAD [mitochondrion]

20. R total flux (RTOT4)
   R group 4 Coenzyme A homo sapiens -> R total Coenzyme A  (cytoplasm)

21. R group artificial flux (ARTFR42)
   FADH2 [mitochondrion] + Octadecenoyl-CoA (n-C18:1CoA) [cytoplasm] -> 1.125 R group 4 Coenzyme A homo sapiens [cytoplasm] + FAD [mitochondrion]

22. R group artificial flux (ARTFR44)
   2 FADH2 [mitochondrion] + linoelaidyl coenzyme A [cytoplasm] -> 1.125 R group 4 Coenzyme A homo sapiens [cytoplasm] + 2 FAD [mitochondrion]

23. R group artificial flux (ARTFR45)
   FADH2 [mitochondrion] + nervonyl coenzyme A [cytoplasm] -> 1.5 R group 4 Coenzyme A homo sapiens [cytoplasm] + FAD [mitochondrion]

24. R group artificial flux (ARTFR46)
   FADH2 [mitochondrion] + trans-Octadec-2-enoyl-CoA [cytoplasm] -> 1.125 R group 4 Coenzyme A homo sapiens [cytoplasm] + FAD [mitochondrion]

25. R group artificial flux (ARTFR51)
   lignocericyl coenzyme A -> 1.5 R group 5 Coenzyme A homo sapiens  (cytoplasm)

26. R total flux (RTOT5)
   R group 5 Coenzyme A homo sapiens -> R total Coenzyme A  (cytoplasm)

27. R group artificial flux (ARTFR61)
   FADH2 [mitochondrion] + trans-Hexadec-2-enoyl-CoA [cytoplasm] -> R group 6 Coenzyme A homo sapiens [cytoplasm] + FAD [mitochondrion]

28. R total flux (RTOT6)
   R group 6 Coenzyme A homo sapiens -> R total Coenzyme A  (cytoplasm)

29. R group to palmitate conversion (ARTPLM1m)
   R total Coenzyme A <-> Palmitoyl-CoA (n-C16:0CoA)  (mitochondrion)

30. R group to palmitate conversion (ARTPLM2m)
   R total 2 coenzyme A <-> Palmitoyl-CoA (n-C16:0CoA)  (mitochondrion)

31. R group to palmitate conversion (ARTPLM3m)
   R total 3 Coenzyme A <-> Palmitoyl-CoA (n-C16:0CoA)  (mitochondrion)